De Novo Triacylglycerol Biosynthesis TG(22:0/22:6(4Z,7Z,10Z,13Z,16Z,19Z)/22:1(13Z)) (PW155257)

Organism: Bos taurus
Category: Metabolic
Propagated by homology from PW020933

Summary:
A triglyceride (TG, triacylglycerol, TAG, or triacylglyceride) is an ester derived from glycerol and three fatty acids. Triglycerides are the main constituents of body fat in humans and other animals, as well as vegetable fat. They are also present in the blood to enable the bidirectional transference of adipose fat and blood glucose from the liver, and are a major component of human skin oils. (Wikipedia) De novo biosynthesis of triglycerides is also known as the phosphatidic acid pathway, and it is mainly associated with the liver and adipose tissue. All membrane-localized enzymes are coloured dark green in the image. First, dihydroxyacetone phosphate (or glycerone phosphate) from glycolysis is used by the cytosolic enzyme glycerol-3-phosphate dehydrogenase [NAD(+)] to synthesize sn-glycerol 3-phosphate. Second, the mitochondrial outer membrane enzyme glycerol-3-phosphate acyltransferase esterifies an acyl-group to the sn-1 position of sn-glycerol 3-phosphate to form 1-acyl-sn-glycerol 3-phosphate (lysophosphatidic acid or LPA). The next three steps are localized to the endoplasmic reticulum membrane. The enzyme 1-acyl-sn-glycerol-3-phosphate acyltransferase converts LPA into phosphatidic acid (1,2-diacyl-sn-glycerol 3-phosphate) by esterifying an acyl-group to the sn-2 position of the glycerol backbone. Next, magnesium-dependent phosphatidate phosphatase catalyzes the conversion of phosphatidic acid into diacylglycerol. Last, the enzyme diacylglycerol O-acyltransferase synthesizes triacylglycerol from diacylglycerol and a fatty acyl-CoA.

Reactions among these elements:
1. Dihydroxyacetone phosphate + NADH => Glycerol 3-phosphate + NAD; enzyme: Glycerol-3-phosphate dehydrogenase [NAD(+)], cytoplasmic (GPD1)
2. Docosanoyl-CoA + Glycerol 3-phosphate => Coenzyme A + LysoPA(22:0/0:0); enzyme: Glycerol-3-phosphate acyltransferase (GNPAT)
3. LysoPA(22:0/0:0) + Docosahexaenoyl-CoA => Coenzyme A + PA(22:0/22:6(4Z,7Z,10Z,13Z,16Z,19Z)); enzyme: 1-Acyl-sn-glycerol-3-phosphate acyltransferase (AGPAT1)
4. PA(22:0/22:6(4Z,7Z,10Z,13Z,16Z,19Z)) + Water => DG(22:0/22:6(4Z,7Z,10Z,13Z,16Z,19Z)/0:0) + Phosphate; enzyme: Phosphatidate phosphatase
5. DG(22:0/22:6(4Z,7Z,10Z,13Z,16Z,19Z)/0:0) + Erucoyl-CoA => TG(22:0/22:6(4Z,7Z,10Z,13Z,16Z,19Z)/22:1(13Z)) + Coenzyme A; enzyme: Diacylglycerol O-acyltransferase

Proteins:
Glycerol-3-phosphate dehydrogenase [NAD(+)], cytoplasmic (GPD1, Q5EA88); Glycerol-3-phosphate dehydrogenase [NAD(+)], cytoplasmic (GPD1, Q2HJE6); Glycerol-3-phosphate acyltransferase; 1-acyl-sn-glycerol-3-phosphate acyltransferase

Genes in the diagram:
GPAM, AGPAT1, LPIN1, DGAT1

Metabolites:
Coenzyme A; DG(22:0/22:6(4Z,7Z,10Z,13Z,16Z,19Z)/0:0); Dihydroxyacetone phosphate; Docosahexaenoyl-CoA; Docosanoyl-CoA; Erucoyl-CoA; Glycerol 3-phosphate; Hydrogen Ion; LysoPA(22:0/0:0); NAD; NADH; PA(22:0/22:6(4Z,7Z,10Z,13Z,16Z,19Z)); Phosphate; TG(22:0/22:6(4Z,7Z,10Z,13Z,16Z,19Z)/22:1(13Z)); Water